A KEGG organism pathway
Organism: Lipotes vexillifer (Yangtze River dolphin) (Eukaryotes > Animals > Mammals > Artiodactyla) (part 11 of 15)
Projected from a reference pathway through KEGG orthologs, so not all of it need apply to this organism.

Further reactions
- 11beta-Hydroxyprogesterone <=> Corticosterone. 11beta-Hydroxyprogesterone + [Reduced NADPH---hemoprotein reductase] + Oxygen <=> Corticosterone + [Oxidized NADPH---hemoprotein reductase] + H2O (R03849, EC 1.14.14.16). Catalysed by steroid 21-monooxygenase: CYP21A2.
- Progesterone <=> 5beta-Pregnane-3,20-dione. Progesterone + NADPH + H+ <=> 5beta-Pregnane-3,20-dione + NADP+ (R02219, EC 1.3.1.3). Catalysed by 3-oxo-5-beta-steroid 4-dehydrogenase: AKR1D1.
- Dehydroepiandrosterone <=> Dehydroepiandrosterone sulfate. Dehydroepiandrosterone sulfate + H2O <=> Dehydroepiandrosterone + Sulfate (R03404, EC 3.1.6.2). Catalysed by steryl-sulfatase: STS.
- Dehydroepiandrosterone <=> Dehydroepiandrosterone sulfate. 3'-Phosphoadenylyl sulfate + Dehydroepiandrosterone <=> Adenosine 3',5'-bisphosphate + Dehydroepiandrosterone sulfate (R03405, EC 2.8.2.2). Catalysed by alcohol sulfotransferase: SULT2B1.
- Estrone <=> Estrone 3-sulfate. 3'-Phosphoadenylyl sulfate + Estrone <=> Adenosine 3',5'-bisphosphate + Estrone 3-sulfate (R02350, EC 2.8.2.4). Catalysed by estrone sulfotransferase: SULT1E1 (103078062).
- Estrone <=> Estradiol-17beta. Estradiol-17beta + NAD+ <=> Estrone + NADH + H+ (R02352, EC 1.1.1.51, 1.1.1.62). Catalysed by 17beta-estradiol 17-dehydrogenase: HSD17B1 (103070082); aldo-keto reductase family 1 member C3: 103069218; 17beta-estradiol 17-dehydrogenase / very-long-chain 3-oxoacyl-CoA reductase: HSD17B12 (103068441); 17beta-estradiol 17-dehydrogenase / 3alpha(17beta)-hydroxysteroid dehydrogenase (NAD+): HSD17B2; 17beta-estradiol 17-dehydrogenase / all-trans-retinol dehydrogenase (NAD+) / 3alpha(17beta)-hydroxysteroid dehydrogenase (NAD+): HSD17B6; 17beta-estradiol 17-dehydrogenase / 3alpha(17beta)-hydroxysteroid dehydrogenase (NAD+) / 3-oxoacyl-[acyl-carrier protein] reductase alpha subunit: HSD17B8; 17beta-estradiol 17-dehydrogenase / 3beta-hydroxysteroid 3-dehydrogenase: HSD17B7.
- Estradiol-17beta <=> 19-Oxotestosterone. 19-Oxotestosterone + Oxygen + [Reduced NADPH---hemoprotein reductase] <=> Estradiol-17beta + Formate + [Oxidized NADPH---hemoprotein reductase] + H2O (R03087, EC 1.14.14.14). Catalysed by aromatase: CYP19A1, 103081312.
- 19-Oxotestosterone <=> 19-Hydroxytestosterone. 19-Hydroxytestosterone + [Reduced NADPH---hemoprotein reductase] + Oxygen <=> 19-Oxotestosterone + [Oxidized NADPH---hemoprotein reductase] + 2 H2O (R04761, EC 1.14.14.14). Catalysed by aromatase: CYP19A1, 103081312.
- 19-Hydroxytestosterone <=> Testosterone. Testosterone + [Reduced NADPH---hemoprotein reductase] + Oxygen <=> 19-Hydroxytestosterone + [Oxidized NADPH---hemoprotein reductase] + H2O (R02501, EC 1.14.14.14). Catalysed by aromatase: CYP19A1, 103081312.
- Testosterone <=> Androstenediol. Testosterone + H+ + NADH <=> Androstenediol + NAD+ (R02499, EC 1.1.1.145, 5.3.3.1). Catalysed by 3beta-hydroxy-Delta5-steroid dehydrogenase / steroid Delta-isomerase: 103083046.
- Androstenediol <=> Dehydroepiandrosterone. Androstenediol + NAD+ <=> Dehydroepiandrosterone + NADH + H+ (R03406, EC 1.1.1.51). Catalysed by aldo-keto reductase family 1 member C3: 103069218.
- Androstenediol <=> Dehydroepiandrosterone. Androstenediol + NADP+ <=> Dehydroepiandrosterone + NADPH + H+ (R03407, EC 1.1.1.51). Catalysed by aldo-keto reductase family 1 member C3: 103069218.
- Estradiol-17beta <=> Estriol. Estradiol-17beta + H+ + Oxygen + NADPH <=> Estriol + NADP+ + H2O (R03089, EC 1.14.14.1). Catalysed by cytochrome P450 family 1 subfamily A1: 103071513.
- Estriol <=> 16alpha-Hydroxyestrone. Estriol + NAD+ <=> 16alpha-Hydroxyestrone + NADH + H+ (R04681, EC 1.1.1.62). Catalysed by 17beta-estradiol 17-dehydrogenase: HSD17B1; 17beta-estradiol 17-dehydrogenase / very-long-chain 3-oxoacyl-CoA reductase: HSD17B12; 17beta-estradiol 17-dehydrogenase / 3alpha(17beta)-hydroxysteroid dehydrogenase (NAD+): HSD17B2; 17beta-estradiol 17-dehydrogenase / all-trans-retinol dehydrogenase (NAD+) / 3alpha(17beta)-hydroxysteroid dehydrogenase (NAD+): HSD17B6; 17beta-estradiol 17-dehydrogenase / 3alpha(17beta)-hydroxysteroid dehydrogenase (NAD+) / 3-oxoacyl-[acyl-carrier protein] reductase alpha subunit: HSD17B8; 17beta-estradiol 17-dehydrogenase / 3beta-hydroxysteroid 3-dehydrogenase: HSD17B7.
- Estriol <=> 16alpha-Hydroxyestrone. Estriol + NADP+ <=> 16alpha-Hydroxyestrone + NADPH + H+ (R04682, EC 1.1.1.62). Catalysed by 17beta-estradiol 17-dehydrogenase: HSD17B1; 17beta-estradiol 17-dehydrogenase / very-long-chain 3-oxoacyl-CoA reductase: HSD17B12; 17beta-estradiol 17-dehydrogenase / 3alpha(17beta)-hydroxysteroid dehydrogenase (NAD+): HSD17B2; 17beta-estradiol 17-dehydrogenase / all-trans-retinol dehydrogenase (NAD+) / 3alpha(17beta)-hydroxysteroid dehydrogenase (NAD+): HSD17B6; 17beta-estradiol 17-dehydrogenase / 3alpha(17beta)-hydroxysteroid dehydrogenase (NAD+) / 3-oxoacyl-[acyl-carrier protein] reductase alpha subunit: HSD17B8; 17beta-estradiol 17-dehydrogenase / 3beta-hydroxysteroid 3-dehydrogenase: HSD17B7.
- Estrone <=> Estradiol-17beta. Estradiol-17beta + NADP+ <=> Estrone + NADPH + H+ (R02353, EC 1.1.1.51, 1.1.1.62). Catalysed by 17beta-estradiol 17-dehydrogenase: HSD17B1; aldo-keto reductase family 1 member C3: 103069218; 17beta-estradiol 17-dehydrogenase / very-long-chain 3-oxoacyl-CoA reductase: HSD17B12; 17beta-estradiol 17-dehydrogenase / 3alpha(17beta)-hydroxysteroid dehydrogenase (NAD+): HSD17B2; 17beta-estradiol 17-dehydrogenase / all-trans-retinol dehydrogenase (NAD+) / 3alpha(17beta)-hydroxysteroid dehydrogenase (NAD+): HSD17B6; 17beta-estradiol 17-dehydrogenase / 3alpha(17beta)-hydroxysteroid dehydrogenase (NAD+) / 3-oxoacyl-[acyl-carrier protein] reductase alpha subunit: HSD17B8; 17beta-estradiol 17-dehydrogenase / 3beta-hydroxysteroid 3-dehydrogenase: HSD17B7.
- Estrone <=> 16alpha-Hydroxyestrone. Estrone + H+ + Oxygen + NADPH <=> 16alpha-Hydroxyestrone + NADP+ + H2O (R02356, EC 1.14.14.1). Catalysed by cytochrome P450 family 3 subfamily A: 103081108.
- Thymine <=> Thymidine. Thymidine + Orthophosphate <=> Thymine + 2-Deoxy-D-ribose 1-phosphate (R01570, EC 2.4.2.4). Catalysed by thymidine phosphorylase: TYMP (103082400).
- Thymidine <=> dTMP. ATP + Thymidine <=> ADP + dTMP (R01567, EC 2.7.1.21). Catalysed by thymidine kinase: TK1 (103072599), TK2 (103075173).
- dTMP <=> dTDP. dTDP + H2O <=> dTMP + Orthophosphate (R02092, EC 3.6.1.5). Catalysed by apyrase: ENTPD3, ENTPD1, ENTPD8.
- dTDP <=> dTTP. dTTP + H2O <=> dTDP + Orthophosphate (R02095, EC 3.6.1.5). Catalysed by apyrase: ENTPD3, ENTPD1, ENTPD8.
- dTTP <=> dTMP. dTTP + H2O <=> dTMP + Diphosphate (R11323, EC 3.6.1.9, 3.6.1.-). Catalysed by ectonucleotide pyrophosphatase/phosphodiesterase family member 1/3: ENPP1, ENPP3; putative bifunctional nucleoside triphosphate pyrophosphatase / methyltransferase: ASMTL.
- Thymidine <=> dTMP. dTMP + H2O <=> Thymidine + Orthophosphate (R01569, EC 3.1.3.5, 3.1.3.89). Catalysed by 5'-nucleotidase: NT5M, NT5C1B, NT5C2, NT5C, NT5C1A; 5'-deoxynucleotidase: HDDC2; 5'-nucleotidase: NT5E.
- iGb3-Cer + UDP-N-acetyl-D-galactosamine <=> iGb4-Cer. UDP-N-acetyl-D-galactosamine + iGb3-Cer <=> UDP + iGb4-Cer (R11321, EC 2.4.1.79). Catalysed by galactosylgalactosylglucosylceramide beta-D-acetylgalactosaminyltransferase: B3GALNT1, 103082553.
- iGb4-Cer + UDP-N-acetyl-D-galactosamine <=> (Gal)2 (GalNAc)2 (Glc)1 (Cer)1. UDP-N-acetyl-D-galactosamine + iGb4-Cer <=> UDP + G02977 (R11322, EC 2.4.1.88). Catalysed by globoside alpha-N-acetylgalactosaminyltransferase: GBGT1 (103086807).
- Thomsen-Friedenreich antigen <=> Sialyl T antigen. CMP-N-acetylneuraminate + Thomsen-Friedenreich antigen <=> CMP + Sialyl T antigen (R05913, EC 2.4.3.4). Catalysed by beta-galactoside alpha-2,3-sialyltransferase (sialyltransferase 4A): ST3GAL1 (103088944); beta-galactoside alpha-2,3-sialyltransferase (sialyltransferase 4B): ST3GAL2 (103084348).
- Sialyl T antigen <=> (Gal)1 (GalNAc)1 (Neu5Ac)2 (Ser/Thr)1. CMP-N-acetylneuraminate + Sialyl T antigen <=> CMP + G00027 (R05914, EC 2.4.3.3, 2.4.3.7). Catalysed by N-acetylgalactosaminide alpha-2,6-sialyltransferase (sialyltransferase 7C): ST6GALNAC3 (103085714); N-acetylgalactosaminide alpha-2,6-sialyltransferase (sialyltransferase 7D): ST6GALNAC4 (103086160); alpha-N-acetylgalactosaminide alpha-2,6-sialyltransferase (sialyltransferase 7A): ST6GALNAC1 (103071465); alpha-N-acetylgalactosaminide alpha-2,6-sialyltransferase (sialyltransferase 7B): ST6GALNAC2 (103069368).
- (GalNAc)1 (GlcNAc)1 (Ser/Thr)1 <=> (Gal)1 (GalNAc)1 (GlcNAc)1 (Ser/Thr)1. UDP-D-galactose + G00031 <=> UDP + G00032 (R07628, EC 2.4.1.-). Catalysed by beta-1,4-galactosyltransferase 5: B4GALT5.
- Biotin <=> Biotinyl-5'-AMP. ATP + Biotin <=> Diphosphate + Biotinyl-5'-AMP (R01074, EC 6.3.4.10, 6.3.4.11, 6.3.4.15, 6.3.4.9). Catalysed by biotin---protein ligase: HLCS (103086335).
- Biotinyl-5'-AMP <=> Holo-[carboxylase]. Biotinyl-5'-AMP + Apo-[carboxylase] <=> AMP + Holo-[carboxylase] (R05145, EC 6.3.4.10, 6.3.4.11, 6.3.4.15, 6.3.4.9). Catalysed by biotin---protein ligase: HLCS.
- HCO3- <=> CO2. HCO3- + H+ <=> CO2 + H2O (R10092, EC 4.2.1.1). Catalysed by carbonic anhydrase: CA7 (103072954), CA3 (103077559), CA1 (103077838), CA13 (103078114), CA6 (103083205), CA12 (103084186), CA9 (103084598), CA14 (103086009), CA5B (103089041), CA5A (103089498), CA8 (103090738); carbonic anhydrase 2: CA2 (103077109); carbonic anhydrase 4: CA4 (103071601).
- Starch <=> alpha-D-Glucose. Starch + H2O <=> D-Glucose + Starch (R01790, EC 3.2.1.3). Catalysed by maltase-glucoamylase: MGAM.
- Starch <=> Dextrin. Starch <=> Dextrin + Maltose (R02112, EC 3.2.1.1). Catalysed by alpha-amylase: AMY2A (103090527).
- Maltodextrin <=> Maltose. Maltodextrin + H2O <=> Maltose (R11262, EC 3.2.1.1). Catalysed by alpha-amylase: AMY2A.
- Maltose <=> D-Glucose. Maltose + H2O <=> 2 D-Glucose (R00028, EC 3.2.1.20). Catalysed by maltase-glucoamylase: MGAM; lysosomal alpha-glucosidase: GAA; neutral alpha-glucosidase C: GANC.
- S-Adenosyl-L-homocysteine <=> S-Adenosyl-L-methionine. S-Adenosyl-L-methionine + Glycine <=> S-Adenosyl-L-homocysteine + Sarcosine (R00367, EC 2.1.1.20). Catalysed by glycine N-methyltransferase: GNMT (103077097).
- 6-Pyruvoyltetrahydropterin <=> 6-Lactoyl-5,6,7,8-tetrahydropterin. 6-Lactoyl-5,6,7,8-tetrahydropterin + NADP+ <=> 6-Pyruvoyltetrahydropterin + NADPH + H+ (R04285, EC 1.1.1.184, 1.1.1.21). Catalysed by aldehyde reductase: AKR1B1; carbonyl reductase 1: CBR1 (103084663).
- 6-Lactoyl-5,6,7,8-tetrahydropterin <=> Tetrahydrobiopterin. Tetrahydrobiopterin + NADP+ <=> 6-Lactoyl-5,6,7,8-tetrahydropterin + NADPH + H+ (R01813, EC 1.1.1.153). Catalysed by sepiapterin reductase: SPR.
- Tetrahydrobiopterin <=> Dihydrobiopterin. Dihydrobiopterin + NADH + H+ <=> Tetrahydrobiopterin + NAD+ (R01793, EC 1.5.1.34). Catalysed by dihydropteridine reductase: QDPR (103082183).
- 7,8-Dihydrobiopterin <=> Sepiapterin. 7,8-Dihydrobiopterin + NADP+ <=> Sepiapterin + NADPH + H+ (R02975, EC 1.1.1.153, 1.1.1.184). Catalysed by sepiapterin reductase: SPR; carbonyl reductase 1: CBR1.
- Tetrahydrobiopterin <=> Dihydrobiopterin. Dihydrobiopterin + NADPH + H+ <=> Tetrahydrobiopterin + NADP+ (R01794, EC 1.5.1.34). Catalysed by dihydropteridine reductase: QDPR.
- Tetrahydrobiopterin <=> 4a-Hydroxytetrahydrobiopterin. L-Phenylalanine + Tetrahydrobiopterin + Oxygen <=> L-Tyrosine + 4a-Hydroxytetrahydrobiopterin (R07211, EC 1.14.16.1). Catalysed by phenylalanine-4-hydroxylase: PAH.
- 4a-Hydroxytetrahydrobiopterin <=> Dihydrobiopterin. 4a-Hydroxytetrahydrobiopterin <=> Dihydrobiopterin + H2O (R04734, EC 4.2.1.96). Catalysed by 4a-hydroxytetrahydrobiopterin dehydratase: PCBD1 (103075832), PCBD2 (103078485).
- Tetrahydrobiopterin <=> 4a-Hydroxytetrahydrobiopterin. L-Tyrosine + Tetrahydrobiopterin + Oxygen <=> 3,4-Dihydroxy-L-phenylalanine + 4a-Hydroxytetrahydrobiopterin (R07212, EC 1.14.16.2). Catalysed by tyrosine 3-monooxygenase: TH.
- Tetrahydrobiopterin <=> 4a-Hydroxytetrahydrobiopterin. L-Tryptophan + Tetrahydrobiopterin + Oxygen <=> 5-Hydroxy-L-tryptophan + 4a-Hydroxytetrahydrobiopterin (R07213, EC 1.14.16.4). Catalysed by tryptophan 5-monooxygenase: TPH1, TPH2.
- Tetrahydrobiopterin <=> 6-(1'-Hydroxy-2'-oxopropyl)-tetrahydropterin. Tetrahydrobiopterin + NADP+ <=> 6-(1'-Hydroxy-2'-oxopropyl)-tetrahydropterin + NADPH + H+ (R11764, EC 1.1.1.21). Catalysed by aldehyde reductase: AKR1B1.
- 6-(1'-Hydroxy-2'-oxopropyl)-tetrahydropterin <=> 6-Pyruvoyltetrahydropterin. 6-(1'-Hydroxy-2'-oxopropyl)-tetrahydropterin + NADP+ <=> 6-Pyruvoyltetrahydropterin + NADPH + H+ (R11763, EC 1.1.1.153, 1.1.1.213). Catalysed by sepiapterin reductase: SPR; aldo-keto reductase family 1 member C3: 103069218.
- Tetrahydrobiopterin <=> 7,8-Dihydrobiopterin. Tetrahydrobiopterin + NADP+ <=> 7,8-Dihydrobiopterin + NADPH + H+ (R11765, EC 1.5.1.3). Catalysed by dihydrofolate reductase: 103081819, DHFR.
- Naringenin <=> Naringenin 7-O-beta-D-glucoside. Naringenin 7-O-beta-D-glucoside + H2O <=> Naringenin + beta-D-Glucose (R13081, EC 3.2.1.21). Catalysed by beta-glucosidase: 103080649.
- N-Acetylneuraminate <=> N-Acetyl-D-mannosamine. N-Acetylneuraminate <=> N-Acetyl-D-mannosamine + Pyruvate (R01811, EC 4.1.3.3). Catalysed by N-acetylneuraminate lyase: NPL (103089058).
- Tyramine <=> 4-Hydroxyphenylacetaldehyde. Tyramine + H2O + Oxygen <=> 4-Hydroxyphenylacetaldehyde + Ammonia + Hydrogen peroxide (R02382, EC 1.4.3.21, 1.4.3.4). Catalysed by monoamine oxidase: MAOB, MAOA; primary-amine oxidase: AOC2, AOC3.
- Very-long-chain acyl-CoA <=> Very-long-chain trans-2,3-dehydroacyl-CoA. Very-long-chain acyl-CoA + NADP+ <=> Very-long-chain trans-2,3-dehydroacyl-CoA + NADPH + H+ (R10828, EC 1.3.1.93). Catalysed by very-long-chain enoyl-CoA reductase: TECR (103070891).
- 1,3-Diaminopropane <=> 3-Aminopropanal. 1,3-Diaminopropane + Oxygen + H2O <=> 3-Aminopropanal + Ammonia + Hydrogen peroxide (R03139, EC 1.4.3.21). Catalysed by primary-amine oxidase: AOC2, AOC3.
- (S)-4-Hydroxymandelonitrile <=> Dhurrin. Dhurrin + H2O <=> (S)-4-Hydroxymandelonitrile + beta-D-Glucose (R10035, EC 3.2.1.21). Catalysed by beta-glucosidase: 103080649.
- Sphinganine <=> Sphinganine 1-phosphate. ATP + Sphinganine <=> ADP + Sphinganine 1-phosphate (R02976, EC 2.7.1.91). Catalysed by sphingosine kinase: SPHK1, SPHK2.
- Sphinganine 1-phosphate <=> Ethanolamine phosphate. Sphinganine 1-phosphate <=> Ethanolamine phosphate + Hexadecanal (R02464, EC 4.1.2.27). Catalysed by sphinganine-1-phosphate aldolase: SGPL1.
- Ethanolamine phosphate <=> Acetaldehyde. Ethanolamine phosphate + H2O <=> Acetaldehyde + Ammonia + Orthophosphate (R00748, EC 4.2.3.2). Catalysed by ethanolamine-phosphate phospho-lyase: ETNPPL (103090736).
- Sphinganine <=> Dihydroceramide. Dihydroceramide + H2O <=> Fatty acid + Sphinganine (R06518, EC 3.5.1.23). Catalysed by dihydroceramidase: ACER3 (103070483); acid ceramidase: ASAH1; neutral ceramidase: ASAH2.
- Sphinganine <=> Sphinganine 1-phosphate. Sphinganine 1-phosphate + H2O <=> Sphinganine + Orthophosphate (R06520, EC 3.1.3.4). Catalysed by phospholipid phosphatase: PLPP3, PLPP1, PLPP2; sphingosine-1-phosphate phosphatase 1: SGPP1 (103069005); sphingosine-1-phosphate phosphotase 2: SGPP2 (103081882).
- Phytosphingosine <=> Phytoceramide. Phytoceramide + H2O <=> Fatty acid + Phytosphingosine (R06528, EC 3.5.1.23). Catalysed by acid ceramidase: ASAH1; neutral ceramidase: ASAH2.
- N-Acylsphingosine <=> Ceramide 1-phosphate. ATP + N-Acylsphingosine <=> ADP + Ceramide 1-phosphate (R01495, EC 2.7.1.138). Catalysed by ceramide kinase: CERK (103084594).
- N-Acylsphingosine <=> Sphingosine. Acyl-CoA + Sphingosine <=> CoA + N-Acylsphingosine (R01496, EC 2.3.1.291, 2.3.1.297, 2.3.1.298, 2.3.1.299). Catalysed by sphingoid base N-stearoyltransferase: CERS1; sphingoid base N-palmitoyltransferase: CERS6, CERS5; very-long-chain ceramide synthase: CERS4, CERS2; very-long-chain ceramide synthase / ultra-long-chain ceramide synthase: CERS3.
- Sphingosine <=> Psychosine. UDP-alpha-D-galactose + Sphingosine <=> UDP + Psychosine (R01928, EC 2.4.1.47). Catalysed by ceramide galactosyltransferase: UGT8.
- Sphingosine <=> Sphingosine 1-phosphate. Sphingosine 1-phosphate + H2O <=> Sphingosine + Orthophosphate (R06521, EC 3.1.3.4). Catalysed by phospholipid phosphatase: PLPP3, PLPP1, PLPP2; sphingosine-1-phosphate phosphatase 1: SGPP1; sphingosine-1-phosphate phosphotase 2: SGPP2.
- Sphingosine <=> Psychosine. Psychosine + H2O <=> D-Galactose + Sphingosine (R13179, EC 3.2.1.46). Catalysed by galactosylceramidase: GALC (103089768).
- N-Acylsphingosine <=> Glucosylceramide. Glucosylceramide + H2O <=> D-Glucose + N-Acylsphingosine (R01498, EC 3.2.1.45). Catalysed by glucosylceramidase: GBA1 (103091021); non-lysosomal glucosylceramidase: GBA2 (103086642).
- N-Acylsphingosine <=> Sphingomyelin. Sphingomyelin + H2O <=> N-Acylsphingosine + Choline phosphate (R02541, EC 3.1.4.12). Catalysed by sphingomyelin phosphodiesterase: SMPD1 (103079318); sphingomyelin phosphodiesterase 2: SMPD2 (103087233); sphingomyelin phosphodiesterase 3: SMPD3 (103075134); sphingomyelin phosphodiesterase 4: SMPD4 (103074234); ectonucleotide pyrophosphatase/phosphodiesterase family member 7: ENPP7 (103079614).
- N-Acylsphingosine <=> Galactosylceramide. Galactosylceramide + H2O <=> D-Galactose + N-Acylsphingosine (R03617, EC 3.2.1.46). Catalysed by galactosylceramidase: GALC.
- Galactosylceramide <=> GM4. Galactosylceramide + N-Acetylneuraminate <=> GM4 + H2O (R04018, EC 3.2.1.18). Catalysed by sialidase-1: NEU1 (103073235); sialidase-2/3/4: NEU2 (103070765), NEU3 (103076140), NEU4 (103089069).
- Galactosylceramide <=> Sulfatide. Sulfatide + H2O <=> Galactosylceramide + Sulfate (R04856, EC 3.1.6.8). Catalysed by arylsulfatase A: ARSA (103072938).
- N-Acylsphingosine <=> Ceramide 1-phosphate. Ceramide 1-phosphate + H2O <=> N-Acylsphingosine + Orthophosphate (R06522, EC 3.1.3.4). Catalysed by phospholipid phosphatase: PLPP3, PLPP1, PLPP2; sphingosine-1-phosphate phosphatase 1: SGPP1; sphingosine-1-phosphate phosphotase 2: SGPP2.
- N-Acylsphingosine <=> Sphingomyelin. N-Acylsphingosine + Phosphatidylcholine <=> Sphingomyelin + 1,2-Diacyl-sn-glycerol (R08969, EC 2.7.8.27). Catalysed by sphingomyelin synthase / ceramide phosphoethanolamine synthase / phosphatidylethanolamine phospholipase C: SGMS2 (103070270), SGMS1 (103073289).
- S-(Hydroxymethyl)glutathione <=> S-Formylglutathione. S-(Hydroxymethyl)glutathione + NAD+ <=> S-Formylglutathione + NADH + H+ (R06983, EC 1.1.1.284). Catalysed by S-(hydroxymethyl)glutathione dehydrogenase / alcohol dehydrogenase: ADH5.
- S-Formylglutathione <=> Formate. S-Formylglutathione + H2O <=> Formate + Glutathione (R00527, EC 3.1.2.12). Catalysed by S-formylglutathione hydrolase: ESD (103074179).
- (GlcNAc)2 (Man)5 (Asn)1 <=> (GlcNAc)3 (Man)5 (Asn)1. UDP-N-acetyl-D-glucosamine + G00012 <=> UDP + G00013 (R05983, EC 2.4.1.101). Catalysed by alpha-1,3-mannosyl-glycoprotein beta-1,2-N-acetylglucosaminyltransferase: MGAT1 (103084987).
- (GalNAc)2 (GlcA)1 (S)2 <=> DWA-2. G12336 + H2O <=> DWA-2 + N-Acetylgalactosamine 4-sulfate (R07825, EC 3.2.1.35). Catalysed by hyaluronoglucosaminidase: HYAL3, HYAL1, HYAL2, SPAM1, HYAL4.
- Molybdoenzyme molybdenum cofactor <=> Thio-molybdenum cofactor. Molybdoenzyme molybdenum cofactor + L-Cysteine + Reduced acceptor + H+ <=> Thio-molybdenum cofactor + L-Alanine + H2O + Acceptor (R11583, EC 2.8.1.9). Catalysed by molybdenum cofactor sulfurtransferase: MOCOS (103077536).
- Dopamine <=> 3,4-Dihydroxyphenylacetaldehyde. Dopamine + H2O + Oxygen <=> 3,4-Dihydroxyphenylacetaldehyde + Ammonia + Hydrogen peroxide (R04300, EC 1.4.3.21, 1.4.3.4). Catalysed by monoamine oxidase: MAOB, MAOA; primary-amine oxidase: AOC2, AOC3.
- Dopamine <=> 3-Methoxytyramine. S-Adenosyl-L-methionine + Dopamine <=> S-Adenosyl-L-homocysteine + 3-Methoxytyramine (R04301, EC 2.1.1.6). Catalysed by catechol O-methyltransferase: COMT (103081146), 103082698.
- 3-Methoxytyramine <=> 3-Methoxy-4-hydroxyphenylacetaldehyde. 3-Methoxytyramine + H2O + Oxygen <=> 3-Methoxy-4-hydroxyphenylacetaldehyde + Hydrogen peroxide + Ammonia (R04890, EC 1.4.3.4). Catalysed by monoamine oxidase: MAOB, MAOA.
- 3-Methoxy-4-hydroxyphenylacetaldehyde <=> Homovanillate. 3-Methoxy-4-hydroxyphenylacetaldehyde + NAD+ + H2O <=> Homovanillate + NADH + H+ (R04888, EC 1.2.1.5). Catalysed by aldehyde dehydrogenase (NAD(P)+): ALDH3B1, ALDH3B2, ALDH3A1.
- Homovanillate <=> 3,4-Dihydroxyphenylacetate. S-Adenosyl-L-methionine + 3,4-Dihydroxyphenylacetate <=> S-Adenosyl-L-homocysteine + Homovanillate (R03304, EC 2.1.1.6). Catalysed by catechol O-methyltransferase: COMT, 103082698.
- 3-Methoxy-4-hydroxyphenylacetaldehyde <=> Homovanillate. 3-Methoxy-4-hydroxyphenylacetaldehyde + NADP+ + H2O <=> Homovanillate + NADPH + H+ (R04889, EC 1.2.1.5). Catalysed by aldehyde dehydrogenase (NAD(P)+): ALDH3B1, ALDH3B2, ALDH3A1.
- gamma-L-Glutamyl-L-cysteine <=> 5-Oxoproline + L-Cysteine (R02743, EC 4.3.2.9). Catalysed by gamma-glutamylcyclotransferase: GGCT (103085194).
- 5-Oxoproline <=> L-Glutamate. ATP + 5-Oxoproline + 2 H2O <=> ADP + Orthophosphate + L-Glutamate (R00251, EC 3.5.2.9). Catalysed by 5-oxoprolinase (ATP-hydrolysing): OPLAH (103082978).
- Propanoate <=> Propanoyl-CoA. ATP + Propanoate + CoA <=> AMP + Diphosphate + Propanoyl-CoA (R00925, EC 6.2.1.1, 6.2.1.17). Catalysed by acetyl-CoA synthetase: ACSS1, ACSS2; propionyl-CoA synthetase: ACSS3 (103080134).
- D-Tagatose 6-phosphate <=> D-Tagatose 1,6-bisphosphate. D-Tagatose 6-phosphate + ATP <=> D-Tagatose 1,6-bisphosphate + ADP (R03236, EC 2.7.1.11). Catalysed by 6-phosphofructokinase 1: PFKP, PFKL, PFKM.
- D-Tagatose 6-phosphate <=> D-Tagatose 1,6-bisphosphate. CTP + D-Tagatose 6-phosphate <=> CDP + D-Tagatose 1,6-bisphosphate (R03237, EC 2.7.1.11). Catalysed by 6-phosphofructokinase 1: PFKP, PFKL, PFKM.
- D-Tagatose 6-phosphate <=> D-Tagatose 1,6-bisphosphate. UTP + D-Tagatose 6-phosphate <=> UDP + D-Tagatose 1,6-bisphosphate (R03238, EC 2.7.1.11). Catalysed by 6-phosphofructokinase 1: PFKP, PFKL, PFKM.
- D-Tagatose 6-phosphate <=> D-Tagatose 1,6-bisphosphate. ITP + D-Tagatose 6-phosphate <=> IDP + D-Tagatose 1,6-bisphosphate (R03239, EC 2.7.1.11). Catalysed by 6-phosphofructokinase 1: PFKP, PFKL, PFKM.
- D-myo-Inositol 1,4,5-trisphosphate <=> 1D-myo-Inositol 1,4-bisphosphate. D-myo-Inositol 1,4,5-trisphosphate + H2O <=> 1D-myo-Inositol 1,4-bisphosphate + Orthophosphate (R03394, EC 3.1.3.56). Catalysed by inositol polyphosphate 5-phosphatase INPP5A: INPP5A; inositol polyphosphate 5-phosphatase INPP5J/K: INPP5K, INPP5J.
- 1D-myo-Inositol 1,4-bisphosphate <=> myo-Inositol 4-phosphate. 1D-myo-Inositol 1,4-bisphosphate + H2O <=> myo-Inositol 4-phosphate + Orthophosphate (R03393, EC 3.1.3.57). Catalysed by inositol polyphosphate 1-phosphatase: INPP1.
- myo-Inositol 4-phosphate <=> myo-Inositol. myo-Inositol 4-phosphate + H2O <=> myo-Inositol + Orthophosphate (R01186, EC 3.1.3.25). Catalysed by myo-inositol-1(or 4)-monophosphatase: IMPA2, IMPA1.
- D-myo-Inositol 1,4,5-trisphosphate <=> 1D-myo-Inositol 1,3,4,5-tetrakisphosphate. 1D-myo-Inositol 1,3,4,5-tetrakisphosphate + H2O <=> D-myo-Inositol 1,4,5-trisphosphate + Orthophosphate (R03434, EC 3.1.3.62). Catalysed by multiple inositol-polyphosphate phosphatase / 2,3-bisphosphoglycerate 3-phosphatase: MINPP1.
- 1D-myo-Inositol 1,3,4,5-tetrakisphosphate <=> 1D-myo-Inositol 1,3,4-trisphosphate. ATP + 1D-myo-Inositol 1,3,4-trisphosphate <=> ADP + 1D-myo-Inositol 1,3,4,5-tetrakisphosphate (R03428, EC 2.7.1.159). Catalysed by inositol-1,3,4-trisphosphate 5/6-kinase / inositol-tetrakisphosphate 1-kinase: ITPK1.
- D-myo-Inositol 1,4,5-trisphosphate <=> 1D-myo-Inositol 1,4,5,6-tetrakisphosphate. ATP + D-myo-Inositol 1,4,5-trisphosphate <=> ADP + 1D-myo-Inositol 1,4,5,6-tetrakisphosphate (R05800, EC 2.7.1.151). Catalysed by inositol-polyphosphate multikinase: IPMK.
- 1D-myo-Inositol 1,4,5,6-tetrakisphosphate <=> 1D-myo-Inositol 1,3,4,5,6-pentakisphosphate. ATP + 1D-myo-Inositol 1,4,5,6-tetrakisphosphate <=> ADP + 1D-myo-Inositol 1,3,4,5,6-pentakisphosphate (R05801, EC 2.7.1.151). Catalysed by inositol-polyphosphate multikinase: IPMK.
- Putrescine <=> 4-Aminobutyraldehyde. Putrescine + Oxygen + H2O <=> 4-Aminobutyraldehyde + Ammonia + Hydrogen peroxide (R01151, EC 1.4.3.22). Catalysed by diamine oxidase: AOC1.
- 4-Aminobutyraldehyde <=> 4-Aminobutanoate. 4-Aminobutyraldehyde + NADP+ + H2O <=> 4-Aminobutanoate + NADPH + H+ (R01986, EC 1.2.1.3). Catalysed by aldehyde dehydrogenase (NAD+): ALDH1B1, ALDH2, ALDH3A2, ALDH16A1; aldehyde dehydrogenase family 9 member A1: ALDH9A1; aldehyde dehydrogenase family 7 member A1: ALDH7A1.
- 4-Aminobutyraldehyde <=> 4-Aminobutanoate. 4-Aminobutyraldehyde + NAD+ + H2O <=> 4-Aminobutanoate + NADH + H+ (R02549, EC 1.2.1.3). Catalysed by aldehyde dehydrogenase (NAD+): ALDH1B1, ALDH2, ALDH3A2, ALDH16A1; aldehyde dehydrogenase family 9 member A1: ALDH9A1; aldehyde dehydrogenase family 7 member A1: ALDH7A1.
- N-Methylputrescine <=> 1-Methylpyrrolinium. N-Methylputrescine + Oxygen + H+ <=> 1-Methylpyrrolinium + Hydrogen peroxide + Ammonia (R04027, EC 1.4.3.21). Catalysed by primary-amine oxidase: AOC2, AOC3.
- Putrescine <=> N-Acetylputrescine. Acetyl-CoA + Putrescine <=> CoA + N-Acetylputrescine (R01154, EC 2.3.1.57). Catalysed by diamine N-acetyltransferase: SAT1 (103071963), SAT2 (103088646).
- Spermidine <=> Spermine. S-Adenosylmethioninamine + Spermidine <=> 5'-Methylthioadenosine + Spermine (R02869, EC 2.5.1.22). Catalysed by spermine synthase: SMS (103068984).
- 5-Hydroxy-L-tryptophan <=> 5-Hydroxy-N-formylkynurenine. 5-Hydroxy-L-tryptophan + Oxygen <=> 5-Hydroxy-N-formylkynurenine (R02702, EC 1.13.11.52). Catalysed by indoleamine 2,3-dioxygenase: IDO2, IDO1.
- 5-Hydroxy-N-formylkynurenine <=> 5-Hydroxykynurenine. 5-Hydroxy-N-formylkynurenine + H2O <=> 5-Hydroxykynurenine + Formate (R04911, EC 3.5.1.9). Catalysed by arylformamidase: AFMID.
- L-Noradrenaline <=> 3,4-Dihydroxymandelaldehyde. L-Noradrenaline + H2O + Oxygen <=> 3,4-Dihydroxymandelaldehyde + Ammonia + Hydrogen peroxide (R02532, EC 1.4.3.4). Catalysed by monoamine oxidase: MAOB, MAOA.
- 3,4-Dihydroxymandelaldehyde <=> L-Adrenaline. L-Adrenaline + H2O + Oxygen <=> 3,4-Dihydroxymandelaldehyde + Methylamine + Hydrogen peroxide (R02919, EC 1.4.3.4). Catalysed by monoamine oxidase: MAOB, MAOA.
- L-Adrenaline <=> L-Metanephrine. S-Adenosyl-L-methionine + L-Adrenaline <=> S-Adenosyl-L-homocysteine + L-Metanephrine (R02920, EC 2.1.1.6). Catalysed by catechol O-methyltransferase: COMT, 103082698.
- L-Metanephrine <=> 3-Methoxy-4-hydroxyphenylglycolaldehyde. L-Metanephrine + H2O + Oxygen <=> 3-Methoxy-4-hydroxyphenylglycolaldehyde + Hydrogen peroxide + Methylamine (R04894, EC 1.4.3.4). Catalysed by monoamine oxidase: MAOB, MAOA.

The pathway described above: Metabolic pathways - Lipotes vexillifer (Yangtze River dolphin)
KEGG pathway lve01100
